Pathway: Vancomycin resistance - Arthrobacter sp. QXT-31
KEGG pathway arq01502
Organism: Arthrobacter sp. QXT-31 (Prokaryotes > Bacteria > Actinomycetota > Arthrobacter)
The steps and any description are KEGG's general ones. This genome's genes are matched to them by orthology.
Class: Human Diseases > Drug resistance: antimicrobial

[Genes]
* BWQ92_18985: D-alanine--D-alanine ligase A [K01921; EC 6.3.2.4]
* BWQ92_16890: alanine racemase [K01775; EC 5.1.1.1]
* BWQ92_02170: UDP-N-acetylmuramoyl-tripeptide--D-alanyl-D-alanine ligase [K01929; EC 6.3.2.10]
* BWQ92_02165: phospho-N-acetylmuramoyl-pentapeptide-transferase [K01000; EC 2.7.8.13]
* BWQ92_02150: undecaprenyldiphospho-muramoylpentapeptide beta-N-acetylglucosaminyltransferase [K02563; EC 2.4.1.227]
* BWQ92_06985: D-alanyl-D-alanine carboxypeptidase [K07260; EC 3.4.17.14]
* BWQ92_16800: peptidase M15 [K07260; EC 3.4.17.14]
